A KEGG organism pathway
Organism: Methanofollis aquaemaris (Prokaryotes > Archaea > Methanobacteriota > Methanofollis) (part 4 of 4)
Projected from a reference pathway through KEGG orthologs, so not all of it need apply to this organism.

## Further reactions
L-Glutamate <=> L-Glutamine. L-Glutamine + H2O <=> L-Glutamate + Ammonia (R00256, EC 3.5.1.2, 6.3.5.5). Catalysed by carbamoyl-phosphate synthase large subunit: carB; carbamoyl-phosphate synthase small subunit: carA; phosphoribosylformylglycinamidine synthase subunit PurQ / glutaminase: purQ.
2-Oxoglutarate <=> L-Glutamate. 2 L-Glutamate + NADP+ <=> L-Glutamine + 2-Oxoglutarate + NADPH + H+ (R00114, EC 1.4.1.13). Catalysed by glutamate synthase (NADPH) small chain: gltA.
L-Glutamate <=> (S)-1-Pyrroline-5-carboxylate. (S)-1-Pyrroline-5-carboxylate + NAD+ + 2 H2O <=> L-Glutamate + NADH + H+ (R00707, EC 1.2.1.88). Catalysed by 1-pyrroline-5-carboxylate dehydrogenase: RJ40_01450.
2-Oxoglutarate <=> L-Glutamate. L-Glutamate + NAD+ + H2O <=> 2-Oxoglutarate + Ammonia + NADH + H+ (R00243, EC 1.4.1.3). Catalysed by glutamate dehydrogenase (NAD(P)+): RJ40_01465, RJ40_04990.
(4R)-4-Hydroxy-2-oxoglutarate <=> L-erythro-4-Hydroxyglutamate. L-erythro-4-Hydroxyglutamate + 2-Oxoglutarate <=> (4R)-4-Hydroxy-2-oxoglutarate + L-Glutamate (R05052, EC 2.6.1.1). Catalysed by aspartate aminotransferase: RJ40_00185, RJ40_01755, RJ40_07575.
L-erythro-4-Hydroxyglutamate <=> L-1-Pyrroline-3-hydroxy-5-carboxylate. L-1-Pyrroline-3-hydroxy-5-carboxylate + NAD+ + 2 H2O <=> L-erythro-4-Hydroxyglutamate + NADH + H+ (R04444, EC 1.2.1.88). Catalysed by 1-pyrroline-5-carboxylate dehydrogenase: RJ40_01450.
L-erythro-4-Hydroxyglutamate <=> L-1-Pyrroline-3-hydroxy-5-carboxylate. L-1-Pyrroline-3-hydroxy-5-carboxylate + NADP+ + 2 H2O <=> L-erythro-4-Hydroxyglutamate + NADPH + H+ (R04445, EC 1.2.1.88). Catalysed by 1-pyrroline-5-carboxylate dehydrogenase: RJ40_01450.
L-erythro-4-Hydroxyglutamate <=> L-4-Hydroxyglutamate semialdehyde. L-erythro-4-Hydroxyglutamate + NADH + H+ <=> L-4-Hydroxyglutamate semialdehyde + NAD+ + H2O (R05051, EC 1.2.1.88). Catalysed by 1-pyrroline-5-carboxylate dehydrogenase: RJ40_01450.
Ammonia <=> Carbamoyl phosphate. ATP + Ammonia + HCO3- <=> ADP + Carbamoyl phosphate + H2O (R00150, EC 2.7.2.2). Catalysed by carbamate kinase: arcC (RJ40_11195).
Acetate <=> Acetyl adenylate. ATP + Acetate <=> Diphosphate + Acetyl adenylate (R00316, EC 6.2.1.1). Catalysed by acetyl-CoA synthetase: RJ40_01265, RJ40_01270, acs.
Acetyl adenylate <=> Acetyl-CoA. Acetyl adenylate + CoA <=> AMP + Acetyl-CoA (R00236, EC 6.2.1.1). Catalysed by acetyl-CoA synthetase: RJ40_01265, RJ40_01270, acs.
alpha-D-Ribose 1,2-cyclic phosphate 5-phosphate <=> D-Ribose 1,5-bisphosphate. alpha-D-Ribose 1,2-cyclic phosphate 5-phosphate + H2O <=> D-Ribose 1,5-bisphosphate (R10205, EC 3.1.4.55). Catalysed by phosphoribosyl 1,2-cyclic phosphate phosphodiesterase: RJ40_07600.
Acetyl phosphate <=> Acetate. Acetyl phosphate + H2O <=> Acetate + Orthophosphate (R00317, EC 3.6.1.7). Catalysed by acylphosphatase: RJ40_08305, RJ40_11210.
L-Cysteate <=> 3-Sulfopyruvate. L-Cysteate + 2-Oxoglutarate <=> 3-Sulfopyruvate + L-Glutamate (R02433, EC 2.6.1.1). Catalysed by aspartate aminotransferase: RJ40_00185, RJ40_01755, RJ40_07575.
3-Sulfinylpyruvate <=> 3-Sulfino-L-alanine. 3-Sulfino-L-alanine + 2-Oxoglutarate <=> 3-Sulfinylpyruvate + L-Glutamate (R02619, EC 2.6.1.1). Catalysed by aspartate aminotransferase: RJ40_00185, RJ40_01755, RJ40_07575.
L-Cysteine + [Enzyme]-cysteine <=> [Enzyme]-S-sulfanylcysteine. [Enzyme]-cysteine + L-Cysteine <=> [Enzyme]-S-sulfanylcysteine + L-Alanine (R07460, EC 2.8.1.7). Catalysed by cysteine desulfurase: nifS (RJ40_01015), nifS (RJ40_03660), RJ40_09870.
Mercaptopyruvate <=> L-Cysteine. L-Cysteine + 2-Oxoglutarate <=> Mercaptopyruvate + Glutamate (R00896, EC 2.6.1.1). Catalysed by aspartate aminotransferase: RJ40_00185, RJ40_01755, RJ40_07575.
Phosphoenolpyruvate <=> Enolpyruvoyl-2-diphospho-5'-guanosine. Phosphoenolpyruvate + GTP <=> Enolpyruvoyl-2-diphospho-5'-guanosine + Diphosphate (R12646, EC 2.7.7.105). Catalysed by 2-phospho-L-lactate/phosphoenolpyruvate guanylyltransferase: cofC.
Enolpyruvoyl-2-diphospho-5'-guanosine <=> Dehydro coenzyme F420-0. Enolpyruvoyl-2-diphospho-5'-guanosine + 7,8-Didemethyl-8-hydroxy-5-deazariboflavin <=> GMP + Dehydro coenzyme F420-0 (R12648, EC 2.7.8.28). Catalysed by LPPG:FO 2-phospho-L-lactate transferase: RJ40_06725.
2-Oxoglutarate <=> Succinyl-CoA. 2-Oxoglutarate + CoA + NAD+ <=> Succinyl-CoA + CO2 + NADH + H+ (R08549, EC 1.2.1.105). Catalysed by dihydrolipoyl dehydrogenase: RJ40_09140.
D-Glutamate <=> D-Glutamine. D-Glutamine + H2O <=> D-Glutamate + Ammonia (R01579, EC 3.5.1.2). Catalysed by phosphoribosylformylglycinamidine synthase subunit PurQ / glutaminase: purQ.
5'-Methylthioadenosine <=> 5'-S-Methyl-5'-thioinosine. 5'-Methylthioadenosine + H2O <=> 5'-S-Methyl-5'-thioinosine + Ammonia (R09660, EC 3.5.4.31). Catalysed by 5-methylthioadenosine/S-adenosylhomocysteine deaminase: RJ40_03685.
5'-S-Methyl-5'-thioinosine <=> S-Methyl-5-thio-D-ribose 1-phosphate. 5'-S-Methyl-5'-thioinosine + Orthophosphate <=> Hypoxanthine + S-Methyl-5-thio-D-ribose 1-phosphate (R09668, EC 2.4.2.44). Catalysed by 5'-methylthioinosine phosphorylase: RJ40_03690.
2-Phenylacetamide <=> Phenylacetic acid. 2-Phenylacetamide + H2O <=> Phenylacetic acid + Ammonia (R02540, EC 3.5.1.4). Catalysed by amidase: RJ40_01195.
Itaconate <=> Itaconyl-CoA. ATP + Itaconate + CoA <=> ADP + Orthophosphate + Itaconyl-CoA (R02404, EC 6.2.1.5). Catalysed by succinyl-CoA synthetase alpha subunit: sucD; succinyl-CoA synthetase beta subunit: RJ40_11660.
D-Fructose 1,6-bisphosphate <=> 6-Deoxy-5-ketofructose 1-phosphate. Methylglyoxal + D-Fructose 1,6-bisphosphate <=> D-Glyceraldehyde 3-phosphate + 6-Deoxy-5-ketofructose 1-phosphate (R10049, EC 2.2.1.11). Catalysed by fructose-bisphosphate aldolase / 6-deoxy-5-ketofructose 1-phosphate synthase: RJ40_00525.
6-Deoxy-5-ketofructose 1-phosphate <=> 2-Amino-3,7-dideoxy-D-threo-hept-6-ulosonic acid. L-Aspartate 4-semialdehyde + 6-Deoxy-5-ketofructose 1-phosphate <=> 2-Amino-3,7-dideoxy-D-threo-hept-6-ulosonic acid + Hydroxypyruvaldehyde phosphate (R08568, EC 2.2.1.10). Catalysed by fructose-bisphosphate aldolase / 2-amino-3,7-dideoxy-D-threo-hept-6-ulosonate synthase: RJ40_08670, RJ40_08675.
2-Amino-3,7-dideoxy-D-threo-hept-6-ulosonic acid <=> 3-Dehydroquinate. 2-Amino-3,7-dideoxy-D-threo-hept-6-ulosonic acid + H2O + NAD+ <=> 3-Dehydroquinate + Ammonia + NADH + H+ (R08569, EC 1.4.1.24). Catalysed by 3-dehydroquinate synthase II: RJ40_08665.
GTP <=> 3',5'-Cyclic GMP. GTP <=> 3',5'-Cyclic GMP + Diphosphate (R00434, EC 4.6.1.1). Catalysed by adenylate cyclase, class 2: cyaB (RJ40_12515).
3',5'-Cyclic GMP <=> GMP. 3',5'-Cyclic GMP + H2O <=> GMP (R01234, EC 3.1.4.17). Catalysed by 3',5'-cyclic-nucleotide phosphodiesterase: RJ40_04380.
GMP <=> Guanosine. ATP + Guanosine <=> ADP + GMP (R01228, EC 2.7.1.73). Catalysed by nucleoside kinase: RJ40_11770.
Xanthosine 5'-phosphate <=> Xanthosine. Xanthosine 5'-phosphate + H2O <=> Xanthosine + Orthophosphate (R02719, EC 3.1.3.5). Catalysed by 5'/3'-nucleotidase: surE.
dGTP <=> dGMP. dGTP + H2O <=> dGMP + Diphosphate (R01855, EC 3.6.1.-). Catalysed by XTP/dITP diphosphohydrolase: rdgB (RJ40_07125).
dGTP <=> Deoxyguanosine. dGTP + H2O <=> Deoxyguanosine + Triphosphate (R01856, EC 3.1.5.1). Catalysed by dGTPase: RJ40_06895.
Deoxyguanosine <=> dGMP. dGMP + H2O <=> Deoxyguanosine + Orthophosphate (R01968, EC 3.1.3.5). Catalysed by 5'/3'-nucleotidase: surE.
GTP <=> 7,8-Dihydroneopterin 2',3'-cyclic phosphate. GTP + H2O <=> 7,8-Dihydroneopterin 2',3'-cyclic phosphate + Formate + Diphosphate (R10348, EC 3.5.4.39). Catalysed by GTP cyclohydrolase IV: RJ40_08160.
GTP <=> dGTP. GTP + Formate <=> dGTP + CO2 + H2O (R11633, EC 1.1.98.6). Catalysed by ribonucleoside-triphosphate reductase (formate): nrdD (RJ40_04880).
Folinic acid <=> 5,10-Methenyltetrahydrofolate. ATP + Folinic acid + H+ <=> ADP + Orthophosphate + 5,10-Methenyltetrahydrofolate (R02301, EC 6.3.3.2). Catalysed by 5-formyltetrahydrofolate cyclo-ligase: RJ40_00510.
Tetrahydrofolate <=> 5,10-Methenyltetrahydrofolate. 5'-Phosphoribosylglycinamide + 5,10-Methenyltetrahydrofolate + H2O <=> 5'-Phosphoribosyl-N-formylglycinamide + Tetrahydrofolate (R04326, EC 2.1.2.2). Catalysed by phosphoribosylglycinamide formyltransferase 1: RJ40_04175.
AMP <=> Adenine. AMP + Diphosphate <=> Adenine + 5-Phospho-alpha-D-ribose 1-diphosphate (R00190, EC 2.4.2.7). Catalysed by adenine phosphoribosyltransferase: RJ40_09400.
ATP <=> 3',5'-Cyclic AMP. ATP <=> 3',5'-Cyclic AMP + Diphosphate (R00089, EC 4.6.1.1). Catalysed by adenylate cyclase, class 2: cyaB.
3',5'-Cyclic AMP <=> AMP. 3',5'-Cyclic AMP + H2O <=> AMP (R00191, EC 3.1.4.17). Catalysed by 3',5'-cyclic-nucleotide phosphodiesterase: RJ40_04380.
dADP <=> dAMP. ATP + dAMP <=> ADP + dADP (R01547, EC 2.7.4.3). Catalysed by adenylate kinase: RJ40_06235; adenylate kinase: RJ40_03330.
dAMP <=> Deoxyadenosine. dAMP + H2O <=> Deoxyadenosine + Orthophosphate (R02088, EC 3.1.3.5). Catalysed by 5'/3'-nucleotidase: surE.
ATP <=> dATP. ATP + Formate <=> dATP + CO2 + H2O (R11634, EC 1.1.98.6). Catalysed by ribonucleoside-triphosphate reductase (formate): nrdD.
1-(5'-Phosphoribosyl)-5-amino-4-imidazolecarboxamide <=> 5-Amino-4-imidazolecarboxyamide. 1-(5'-Phosphoribosyl)-5-amino-4-imidazolecarboxamide + Diphosphate <=> 5-Amino-4-imidazolecarboxyamide + 5-Phospho-alpha-D-ribose 1-diphosphate (R04378, EC 2.4.2.7). Catalysed by adenine phosphoribosyltransferase: RJ40_09400.
IMP <=> Inosine. ATP + Inosine <=> ADP + IMP (R01131, EC 2.7.1.73). Catalysed by nucleoside kinase: RJ40_11770.
Hypoxanthine <=> Adenine. Adenine + H2O <=> Hypoxanthine + Ammonia (R01244, EC 3.5.4.2). Catalysed by adenine deaminase: ade (RJ40_00400).
2-Oxobutanoate <=> Propanoyl-CoA. 2 Oxidized ferredoxin + 2-Oxobutanoate + CoA <=> 2 Reduced ferredoxin + Propanoyl-CoA + CO2 + 2 H+ (R01199, EC 1.2.7.1). Catalysed by pyruvate ferredoxin oxidoreductase alpha subunit: porA; pyruvate ferredoxin oxidoreductase beta subunit: RJ40_07290, RJ40_10885; pyruvate ferredoxin oxidoreductase delta subunit: RJ40_07305, RJ40_10875; pyruvate ferredoxin oxidoreductase gamma subunit: RJ40_10870; 2-oxoisovalerate/pyruvate ferredoxin oxidoreductase gamma subunit: RJ40_07300.
(S)-3-Methyl-2-oxopentanoic acid <=> (S)-2-Methylbutanoyl-CoA. (S)-3-Methyl-2-oxopentanoic acid + CoA + 2 Oxidized ferredoxin <=> (S)-2-Methylbutanoyl-CoA + CO2 + 2 Reduced ferredoxin + H+ (R08567, EC 1.2.7.7). Catalysed by 2-oxoisovalerate/pyruvate ferredoxin oxidoreductase gamma subunit: RJ40_07300.
D-Fructose 1-phosphate <=> Glycerone phosphate. D-Fructose 1-phosphate <=> Glycerone phosphate + D-Glyceraldehyde (R02568, EC 4.1.2.13). Catalysed by fructose-bisphosphate aldolase / 6-deoxy-5-ketofructose 1-phosphate synthase: RJ40_00525; fructose-bisphosphate aldolase / 2-amino-3,7-dideoxy-D-threo-hept-6-ulosonate synthase: RJ40_08670, RJ40_08675.
D-Fructose 1-phosphate <=> 6-Deoxy-5-ketofructose 1-phosphate. Methylglyoxal + D-Fructose 1-phosphate <=> D-Glyceraldehyde + 6-Deoxy-5-ketofructose 1-phosphate (R10050, EC 2.2.1.11). Catalysed by fructose-bisphosphate aldolase / 6-deoxy-5-ketofructose 1-phosphate synthase: RJ40_00525.
beta-D-Glucose <=> beta-D-Glucose 6-phosphate. ATP + beta-D-Glucose <=> ADP + beta-D-Glucose 6-phosphate (R01600, EC 2.7.1.2). Catalysed by glucokinase: RJ40_06965.
CMP <=> Cytidine. CMP + H2O <=> Cytidine + Orthophosphate (R00511, EC 3.1.3.5). Catalysed by 5'/3'-nucleotidase: surE.
Uracil <=> Cytosine. Cytosine + H2O <=> Uracil + Ammonia (R00974, EC 3.5.4.1). Catalysed by cytosine/creatinine deaminase: RJ40_07200, RJ40_07225.
CMP <=> Cytidine. ATP + Cytidine <=> ADP + CMP (R00513, EC 2.7.1.213). Catalysed by nucleoside kinase: RJ40_11770.
CDP <=> CMP. ATP + CMP <=> ADP + CDP (R00512, EC 2.7.4.25). Catalysed by CMP/dCMP kinase: RJ40_06225.
dCTP <=> dUTP. dCTP + H2O <=> dUTP + Ammonia (R02325, EC 3.5.4.13). Catalysed by dCTP deaminase: RJ40_06390, dcd (RJ40_11310).
dUDP <=> dUMP. ATP + dUMP <=> ADP + dUDP (R02098, EC 2.7.4.9). Catalysed by dTMP kinase: RJ40_10550.
dUTP <=> UTP. UTP + Formate <=> dUTP + CO2 + H2O (R11635, EC 1.1.98.6). Catalysed by ribonucleoside-triphosphate reductase (formate): nrdD.
CTP <=> dCTP. CTP + Formate <=> dCTP + CO2 + H2O (R11636, EC 1.1.98.6). Catalysed by ribonucleoside-triphosphate reductase (formate): nrdD.
L-Lysine <=> (3S)-3,6-Diaminohexanoate (R00461, EC 5.4.3.2). Catalysed by lysine 2,3-aminomutase: ablA (RJ40_05065).
L-Serine <=> 5,10-Methylenetetrahydromethanopterin. L-Serine + 5,6,7,8-Tetrahydromethanopterin <=> 5,10-Methylenetetrahydromethanopterin + Glycine + H2O (R09099, EC 2.1.2.1). Catalysed by glycine hydroxymethyltransferase: RJ40_09470.
Protoporphyrin <=> Magnesium protoporphyrin. ATP + Protoporphyrin + Magnesium cation + H2O <=> ADP + Orthophosphate + Magnesium protoporphyrin + 2 H+ (R03877, EC 6.6.1.1). Catalysed by magnesium chelatase subunit D: RJ40_06750.
alpha-D-Ribose 1-phosphate <=> D-Ribose 5-phosphate (R01057, EC 5.4.2.2). Catalysed by phosphomannomutase / phosphoglucomutase: glmM.
UMP <=> Uridine. UMP + H2O <=> Uridine + Orthophosphate (R00963, EC 3.1.3.5). Catalysed by 5'/3'-nucleotidase: surE.
UMP <=> Uracil. UMP + Diphosphate <=> Uracil + 5-Phospho-alpha-D-ribose 1-diphosphate (R00966, EC 2.4.2.9). Catalysed by uracil phosphoribosyltransferase: RJ40_02165.
Riboflavin <=> FMN. CTP + Riboflavin <=> CDP + FMN (R08574, EC 2.7.1.161). Catalysed by riboflavin kinase, archaea type: RJ40_08465.
Thiamin diphosphate <=> Thiamin monophosphate. Thiamin diphosphate + H2O <=> Thiamin monophosphate + Orthophosphate (R00615, EC 3.6.1.15, 3.6.1.-). Catalysed by nucleoside-triphosphatase: RJ40_06970; ribosome biogenesis GTPase / thiamine phosphate phosphatase: rsgA.
Thiamin diphosphate <=> Thiamin triphosphate. Thiamin diphosphate + ADP <=> Thiamin triphosphate + AMP (R11319, EC 2.7.4.3). Catalysed by adenylate kinase: RJ40_06235.
Inositol 1-phosphate <=> myo-Inositol. Inositol 1-phosphate + H2O <=> myo-Inositol + Orthophosphate (R01185, EC 3.1.3.25). Catalysed by myo-inositol-1(or 4)-monophosphatase: RJ40_12435.
L-Aspartate 4-semialdehyde <=> L-Homocysteine. Hydrogen sulfide + L-Aspartate 4-semialdehyde + 2 Reduced ferredoxin + 2 H+ <=> L-Homocysteine + H2O + 2 Oxidized ferredoxin (R12505, EC 2.8.1.16). Catalysed by L-aspartate semialdehyde sulfurtransferase: RJ40_00260; L-aspartate semialdehyde sulfurtransferase ferredoxin: RJ40_00265.
D-Glucose + ADP-glucose <=> alpha,alpha-Trehalose. ADP-glucose + D-Glucose <=> alpha,alpha-Trehalose + ADP (R08946, EC 2.4.1.245). Catalysed by trehalose synthase: RJ40_04975.
UDP-glucose <=> alpha,alpha'-Trehalose 6-phosphate. UDP-glucose + alpha-D-Glucose 6-phosphate <=> UDP + alpha,alpha'-Trehalose 6-phosphate (R02737, EC 2.4.1.15). Catalysed by trehalose 6-phosphate synthase/phosphatase: RJ40_04980.
alpha,alpha'-Trehalose 6-phosphate <=> alpha,alpha-Trehalose. alpha,alpha'-Trehalose 6-phosphate + H2O <=> alpha,alpha-Trehalose + Orthophosphate (R02778, EC 3.1.3.12). Catalysed by trehalose 6-phosphate synthase/phosphatase: RJ40_04980.
UDP-glucose <=> alpha,alpha-Trehalose. UDP-glucose + D-Glucose <=> alpha,alpha-Trehalose + UDP (R11306, EC 2.4.1.245). Catalysed by trehalose synthase: RJ40_04975.
Adenosyl cobyrinate hexaamide <=> Adenosyl cobinamide. Adenosyl cobyrinate hexaamide + (R)-1-Aminopropan-2-ol <=> Adenosyl cobinamide + H2O (R05226, EC 3.5.1.90). Catalysed by adenosylcobinamide hydrolase: RJ40_08495.
(Indol-3-yl)acetamide <=> Indole-3-acetate. (Indol-3-yl)acetamide + H2O <=> Indole-3-acetate + Ammonia (R03096, EC 3.5.1.4). Catalysed by amidase: RJ40_01195.
Formylanthranilate <=> Anthranilate. Formylanthranilate + H2O <=> Formate + Anthranilate (R00988, EC 3.5.1.9). Catalysed by arylformamidase: RJ40_07005.
Nicotinate D-ribonucleotide <=> Nicotinate. Nicotinate D-ribonucleotide + Diphosphate + ADP + Orthophosphate <=> Nicotinate + 5-Phospho-alpha-D-ribose 1-diphosphate + ATP + H2O + H+ (R01724, EC 6.3.4.21). Catalysed by nicotinate phosphoribosyltransferase: RJ40_03695.
Nicotinate D-ribonucleotide <=> Deamino-NAD+. Deamino-NAD+ + H2O <=> AMP + Nicotinate D-ribonucleotide (R03004, EC 3.6.1.22). Catalysed by NAD+ diphosphatase: RJ40_05730.
Nicotinate D-ribonucleotide <=> Nicotinate D-ribonucleoside. Nicotinate D-ribonucleotide + H2O <=> Nicotinate D-ribonucleoside + Orthophosphate (R03346, EC 3.1.3.5). Catalysed by 5'/3'-nucleotidase: surE.
NAD+ <=> NADP+. ATP + NAD+ <=> ADP + NADP+ (R00104, EC 2.7.1.23). Catalysed by NAD+ kinase: RJ40_12430.
dCDP <=> dCMP. ATP + dCMP <=> ADP + dCDP (R01665, EC 2.7.4.25). Catalysed by CMP/dCMP kinase: RJ40_06225.
4-Methyl-2-oxopentanoate <=> 3-Methylbutanoyl-CoA. 4-Methyl-2-oxopentanoate + CoA + 2 Oxidized ferredoxin <=> 3-Methylbutanoyl-CoA + CO2 + 2 Reduced ferredoxin + H+ (R08566, EC 1.2.7.7). Catalysed by 2-oxoisovalerate/pyruvate ferredoxin oxidoreductase gamma subunit: RJ40_07300.
L-Alanine <=> Pyruvate. L-Alanine + NAD+ + H2O <=> Pyruvate + Ammonia + NADH + H+ (R00396, EC 1.4.1.1). Catalysed by alanine dehydrogenase: RJ40_12800.
Formylmethanofuran <=> Formate. Formylmethanofuran + H2O <=> Formate + Methanofuran (R08060, EC 1.2.7.12). Catalysed by formylmethanofuran dehydrogenase subunit A: RJ40_02845, RJ40_06065; formylmethanofuran dehydrogenase subunit B: RJ40_02840, RJ40_06060; formylmethanofuran dehydrogenase subunit C: RJ40_02850, RJ40_06070; formylmethanofuran dehydrogenase subunit D: RJ40_06055; 4Fe-4S ferredoxin: RJ40_06030; 4Fe-4S ferredoxin: RJ40_06025; formylmethanofuran dehydrogenase subunit E: RJ40_08415.
Formate <=> CO2. Formate + Coenzyme F420 <=> CO2 + Reduced coenzyme F420 (R10797, EC 1.17.98.3). Catalysed by formate dehydrogenase (coenzyme F420) beta subunit: RJ40_03445; formate dehydrogenase (coenzyme F420) alpha subunit: RJ40_03450.
Links Coenzyme M + 5-Methyl-H4SPT and 2-(Methylthio)ethanesulfonate + Tetrahydrosarcinapterin. 5-Methyl-H4SPT + Coenzyme M + 2 Sodium cation(side 1) <=> Tetrahydrosarcinapterin + 2-(Methylthio)ethanesulfonate + 2 Sodium cation(side 2) (R12291, EC 7.2.1.4). Catalysed by tetrahydromethanopterin S-methyltransferase subunit A: RJ40_06120, mtrA; tetrahydromethanopterin S-methyltransferase subunit B: mtrB; tetrahydromethanopterin S-methyltransferase subunit C: RJ40_06110; tetrahydromethanopterin S-methyltransferase subunit D: RJ40_06105; tetrahydromethanopterin S-methyltransferase subunit E: RJ40_06100; tetrahydromethanopterin S-methyltransferase subunit F: RJ40_06125; tetrahydromethanopterin S-methyltransferase subunit H: RJ40_06135.
L-Citrulline <=> L-Arginine. L-Arginine + H2O <=> L-Citrulline + Ammonia (R00552, EC 3.5.3.6). Catalysed by arginine deiminase: RJ40_11200.
4-Guanidinobutanamide <=> 4-Guanidinobutanoate. 4-Guanidinobutanamide + H2O <=> 4-Guanidinobutanoate + Ammonia (R03180, EC 3.5.1.4). Catalysed by amidase: RJ40_01195.
Indole <=> L-Tryptophan. L-Serine + Indole <=> L-Tryptophan + H2O (R00674, EC 4.2.1.20). Catalysed by tryptophan synthase alpha chain: RJ40_07480; tryptophan synthase beta chain: trpB; tryptophan synthase beta chain: RJ40_07515.
O-Phospho-L-serine <=> L-Cysteine. O-Phospho-L-serine + Hydrogen sulfide <=> L-Cysteine + Orthophosphate (R07274, EC 2.5.1.47). Catalysed by cysteine synthase: cysK.
Thymidine <=> dTMP. dTMP + H2O <=> Thymidine + Orthophosphate (R01569, EC 3.1.3.5). Catalysed by 5'/3'-nucleotidase: surE.
Biotin <=> Biotinyl-5'-AMP. ATP + Biotin <=> Diphosphate + Biotinyl-5'-AMP (R01074, EC 6.3.4.15). Catalysed by BirA family transcriptional regulator, biotin operon repressor / biotin---[acetyl-CoA-carboxylase] ligase: RJ40_00645.
Biotinyl-5'-AMP <=> Holo-[carboxylase]. Biotinyl-5'-AMP + Apo-[carboxylase] <=> AMP + Holo-[carboxylase] (R05145, EC 6.3.4.15). Catalysed by BirA family transcriptional regulator, biotin operon repressor / biotin---[acetyl-CoA-carboxylase] ligase: RJ40_00645.
HCO3- <=> CO2. HCO3- + H+ <=> CO2 + H2O (R10092, EC 4.2.1.1). Catalysed by carbonic anhydrase: RJ40_00050.
S-Adenosyl-L-homocysteine <=> S-Inosyl-L-homocysteine. S-Adenosyl-L-homocysteine + H2O <=> S-Inosyl-L-homocysteine + Ammonia (R00193, EC 3.5.4.28). Catalysed by 5-methylthioadenosine/S-adenosylhomocysteine deaminase: RJ40_03685.
4a-Hydroxytetrahydrobiopterin <=> Dihydrobiopterin. 4a-Hydroxytetrahydrobiopterin <=> Dihydrobiopterin + H2O (R04734, EC 4.2.1.96). Catalysed by 4a-hydroxytetrahydrobiopterin dehydratase: RJ40_08850.
Reduced FMN <=> Prenylated FMNH2. Dimethylallyl phosphate + Reduced FMN <=> Prenylated FMNH2 + Orthophosphate (R11225, EC 2.5.1.129). Catalysed by flavin prenyltransferase: RJ40_06735.
5,6,7,8-Tetrahydromethanopterin + Formaldehyde <=> 5,10-Methylenetetrahydromethanopterin. 5,6,7,8-Tetrahydromethanopterin + Formaldehyde <=> 5,10-Methylenetetrahydromethanopterin + H2O (R08058, EC 4.2.1.147). Catalysed by bifunctional enzyme Fae/Hps: RJ40_03655.
Molybdoenzyme molybdenum cofactor <=> Guanylyl molybdenum cofactor. Molybdoenzyme molybdenum cofactor + GTP <=> Guanylyl molybdenum cofactor + Diphosphate (R11581, EC 2.7.7.77). Catalysed by molybdenum cofactor guanylyltransferase: RJ40_11395.
Propanoate <=> Propanoyl-CoA. ATP + Propanoate + CoA <=> AMP + Diphosphate + Propanoyl-CoA (R00925, EC 6.2.1.1). Catalysed by acetyl-CoA synthetase: RJ40_01265, RJ40_01270, acs.
myo-Inositol 4-phosphate <=> myo-Inositol. myo-Inositol 4-phosphate + H2O <=> myo-Inositol + Orthophosphate (R01186, EC 3.1.3.25). Catalysed by myo-inositol-1(or 4)-monophosphatase: RJ40_12435.
5-Hydroxy-N-formylkynurenine <=> 5-Hydroxykynurenine. 5-Hydroxy-N-formylkynurenine + H2O <=> 5-Hydroxykynurenine + Formate (R04911, EC 3.5.1.9). Catalysed by arylformamidase: RJ40_07005.
3,4-Dihydroxymandelaldehyde <=> 3,4-Dihydroxyphenylethyleneglycol. 3,4-Dihydroxyphenylethyleneglycol + NAD+ <=> 3,4-Dihydroxymandelaldehyde + NADH + H+ (R04880, EC 1.1.1.1). Catalysed by alcohol dehydrogenase: RJ40_08525, RJ40_08560.
Creatinine <=> N-Methylhydantoin. Creatinine + H2O <=> N-Methylhydantoin + Ammonia (R02922, EC 3.5.4.21). Catalysed by cytosine/creatinine deaminase: RJ40_07200, RJ40_07225.
L-Glutamate 5-semialdehyde <=> L-Glutamate. L-Glutamate 5-semialdehyde + NAD+ + H2O <=> L-Glutamate + NADH + H+ (R00245, EC 1.2.1.88). Catalysed by 1-pyrroline-5-carboxylate dehydrogenase: RJ40_01450.
Cardiolipin <=> Phosphatidylglycerol. 2 Phosphatidylglycerol <=> Cardiolipin + Glycerol (R07390, EC 2.7.8.-). Catalysed by cardiolipin synthase A/B: cls (RJ40_02080), cls (RJ40_09950).
D-Glucose 6-phosphate <=> D-Glucose. ATP + D-Glucose <=> ADP + D-Glucose 6-phosphate (R00299, EC 2.7.1.2). Catalysed by glucokinase: RJ40_06965.
D-Glucose 6-phosphate <=> D-Fructose 6-phosphate (R00771, EC 5.3.1.9). Catalysed by glucose-6-phosphate isomerase, archaeal: RJ40_09165.
D-Glucose 6-phosphate <=> 1D-myo-Inositol 3-phosphate (R07324, EC 5.5.1.4). Catalysed by myo-inositol-1-phosphate synthase: RJ40_01290.
Cys-Gly <=> Glycine + L-Cysteine. Cys-Gly + H2O <=> L-Cysteine + Glycine (R00899, EC 3.4.11.2). Catalysed by aminopeptidase N: RJ40_02935.
R-S-Cysteinylglycine <=> S-Substituted L-cysteine. R-S-Cysteinylglycine + H2O <=> S-Substituted L-cysteine + Glycine (R04951, EC 3.4.11.2). Catalysed by aminopeptidase N: RJ40_02935.
L-Fuculose 1-phosphate <=> Glycerone phosphate. L-Fuculose 1-phosphate <=> Glycerone phosphate + (S)-Lactaldehyde (R02262, EC 4.1.2.17). Catalysed by L-fuculose-phosphate aldolase: RJ40_00570.
Peptide <=> L-Proline. Peptide + H2O <=> L-Proline + Peptide (R00135, EC 3.4.11.5). Catalysed by proline iminopeptidase: RJ40_06485.
L-Asparagine <=> L-Aspartate. ATP + L-Aspartate + L-Glutamine + H2O <=> AMP + Diphosphate + L-Asparagine + L-Glutamate (R00578, EC 6.3.5.4). Catalysed by asparagine synthase (glutamine-hydrolysing): RJ40_11345.
ITP <=> IMP. ITP + H2O <=> IMP + Diphosphate (R00720, EC 3.6.1.66). Catalysed by XTP/dITP diphosphohydrolase: rdgB.
ITP <=> IDP. ATP + IDP <=> ADP + ITP (R00722, EC 2.7.4.6). Catalysed by nucleoside-diphosphate kinase: RJ40_10925.
Ethanol <=> Acetaldehyde. Ethanol + NAD+ <=> Acetaldehyde + NADH + H+ (R00754, EC 1.1.1.1). Catalysed by alcohol dehydrogenase: RJ40_08525, RJ40_08560.
ADP-ribose <=> D-Ribose 5-phosphate. ADP-ribose + H2O <=> AMP + D-Ribose 5-phosphate (R01054, EC 3.6.1.13, 3.6.1.-). Catalysed by ADP-ribose diphosphatase: RJ40_06795.
5-Methylcytosine <=> Thymine. 5-Methylcytosine + H2O <=> Thymine + Ammonia (R01411, EC 3.5.4.1). Catalysed by cytosine/creatinine deaminase: RJ40_07200, RJ40_07225.
Deoxycytidine <=> dCMP. dCMP + H2O <=> Deoxycytidine + Orthophosphate (R01664, EC 3.1.3.5). Catalysed by 5'/3'-nucleotidase: surE.
(R)-S-Lactoylglutathione <=> (R)-Lactate. (R)-S-Lactoylglutathione + H2O <=> Glutathione + (R)-Lactate (R01736, EC 3.1.2.6). Catalysed by hydroxyacylglutathione hydrolase: RJ40_01840.
Nicotinamide-beta-riboside <=> Nicotinamide D-ribonucleotide. Nicotinamide D-ribonucleotide + H2O <=> Nicotinamide-beta-riboside + Orthophosphate (R02323, EC 3.1.3.5). Catalysed by 5'/3'-nucleotidase: surE.
Nicotinamide D-ribonucleotide <=> NAD+. NAD+ + H2O <=> AMP + Nicotinamide D-ribonucleotide (R00103, EC 3.6.1.22). Catalysed by NAD+ diphosphatase: RJ40_05730.
Nicotinamide D-ribonucleotide <=> NAD+. ATP + Nicotinamide D-ribonucleotide <=> Diphosphate + NAD+ (R00137, EC 2.7.7.1). Catalysed by nicotinamide-nucleotide adenylyltransferase: RJ40_10630.
Deoxyuridine <=> dUMP. dUMP + H2O <=> Deoxyuridine + Orthophosphate (R02102, EC 3.1.3.5). Catalysed by 5'/3'-nucleotidase: surE.
beta-D-Fructose 6-phosphate <=> alpha-D-Glucose 6-phosphate. alpha-D-Glucose 6-phosphate <=> beta-D-Fructose 6-phosphate (R02740, EC 5.3.1.9). Catalysed by glucose-6-phosphate isomerase, archaeal: RJ40_09165.
XTP <=> Xanthosine 5'-phosphate. XTP + H2O <=> Xanthosine 5'-phosphate + Diphosphate (R02720, EC 3.6.1.66). Catalysed by XTP/dITP diphosphohydrolase: rdgB.
Reduced coenzyme F420 <=> Coenzyme F420. Coenzyme F420 + Hydrogen <=> Reduced coenzyme F420 (R03025, EC 1.12.98.1). Catalysed by coenzyme F420 hydrogenase subunit alpha: frhA (RJ40_08170); coenzyme F420 hydrogenase subunit beta: RJ40_04920, frhB (RJ40_08185); coenzyme F420 hydrogenase subunit delta: frhD (RJ40_08175); coenzyme F420 hydrogenase subunit gamma: frhG (RJ40_08180).
3'-AMP <=> Adenosine. 3'-AMP + H2O <=> Adenosine + Orthophosphate (R01562, EC 3.1.3.6). Catalysed by 5'/3'-nucleotidase: surE.
3'-UMP <=> Uridine. 3'-UMP + H2O <=> Uridine + Orthophosphate (R01877, EC 3.1.3.6). Catalysed by 5'/3'-nucleotidase: surE.
Carbamate <=> Carbamoyl phosphate. ATP + Carbamate <=> ADP + Carbamoyl phosphate (R01395, EC 2.7.2.2, 6.3.5.5). Catalysed by carbamate kinase: arcC; carbamoyl-phosphate synthase large subunit: carB; carbamoyl-phosphate synthase small subunit: carA.
L-Selenocysteine <=> L-Alanine + Hydrogen selenide. L-Selenocysteine + Reduced acceptor <=> Hydrogen selenide + L-Alanine + Acceptor (R03599, EC 4.4.1.16). Catalysed by cysteine desulfurase / selenocysteine lyase: RJ40_01025.
Glutaminyl-tRNA <=> L-Glutamyl-tRNA(Gln). Glutaminyl-tRNA + L-Glutamate + Orthophosphate + ADP <=> L-Glutamyl-tRNA(Gln) + L-Glutamine + ATP + H2O (R03905, EC 6.3.5.7). Catalysed by aspartyl-tRNA(Asn)/glutamyl-tRNA(Gln) amidotransferase subunit A: gatA (RJ40_11335); aspartyl-tRNA(Asn)/glutamyl-tRNA(Gln) amidotransferase subunit B: gatB (RJ40_11330); aspartyl-tRNA(Asn)/glutamyl-tRNA(Gln) amidotransferase subunit C: gatC (RJ40_11340); glutamyl-tRNA(Gln) amidotransferase subunit E: gatE (RJ40_11745); glutamyl-tRNA(Gln) amidotransferase subunit D: gatD (RJ40_11740).
3'-CMP <=> Cytidine. 3'-CMP + H2O <=> Cytidine + Orthophosphate (R02370, EC 3.1.3.6). Catalysed by 5'/3'-nucleotidase: surE.
Selenohomocysteine <=> L-Selenomethionine. Selenohomocysteine + 5-Methyltetrahydropteroyltri-L-glutamate <=> L-Selenomethionine + Tetrahydropteroyltri-L-glutamate (R09365, EC 2.1.1.14). Catalysed by 5-methyltetrahydropteroyltriglutamate--homocysteine methyltransferase: RJ40_06665.
L-Selenomethionine <=> Selenomethionyl-tRNA(Met). ATP + L-Selenomethionine + tRNA(Met) <=> AMP + Diphosphate + Selenomethionyl-tRNA(Met) (R04773, EC 6.1.1.10). Catalysed by methionyl-tRNA synthetase: RJ40_04365.
Guanosine 3'-phosphate <=> Guanosine. Guanosine 3'-phosphate + H2O <=> Guanosine + Orthophosphate (R02148, EC 3.1.3.6). Catalysed by 5'/3'-nucleotidase: surE.
trans-3-Chloroallyl aldehyde <=> trans-3-Chloro-2-propene-1-ol. trans-3-Chloro-2-propene-1-ol + NAD+ <=> trans-3-Chloroallyl aldehyde + NADH + H+ (R05233, EC 1.1.1.1). Catalysed by alcohol dehydrogenase: RJ40_08525, RJ40_08560.
cis-3-Chloroallyl aldehyde <=> cis-3-Chloro-2-propene-1-ol. cis-3-Chloro-2-propene-1-ol + NAD+ <=> cis-3-Chloroallyl aldehyde + NADH + H+ (R05234, EC 1.1.1.1). Catalysed by alcohol dehydrogenase: RJ40_08525, RJ40_08560.
Cobalt-precorrin 3 <=> Cobalt-precorrin 4. Cobalt-precorrin 3 + S-Adenosyl-L-methionine <=> Cobalt-precorrin 4 + S-Adenosyl-L-homocysteine (R05809, EC 2.1.1.131). Catalysed by precorrin-3B C17-methyltransferase / cobalt-factor III methyltransferase: cobJ.
(S)-2-Aminobutanoate <=> 2-Oxobutanoate. (S)-2-Aminobutanoate + 2-Oxoglutarate <=> 2-Oxobutanoate + L-Glutamate (R10991, EC 2.6.1.42). Catalysed by branched-chain amino acid aminotransferase: ilvE.

## Other genes on the map
atwA (RJ40_06565): methyl coenzyme M reductase system, component A2 [K00400]
RJ40_09065: ATPase [K02107]
RJ40_09095: ATP synthase subunit [K02117; EC 7.1.2.2, 7.2.2.1]
RJ40_09100: ATP synthase subunit [K02118]
ahaC (RJ40_09085): ATP synthase A1 subunit [K02119]
RJ40_09105: V-type ATP synthase subunit [K02120]
RJ40_09080: V-type ATP synthase subunit E [K02121]
RJ40_09090: V-type ATP synthase subunit F [K02122]
RJ40_09070: V-type ATP synthase subunit I [K02123]
RJ40_09075: ATPase [K02124]
mcrC (RJ40_06085): methyl-coenzyme M reductase I operon protein [K03421]
mcrD (RJ40_03770): methyl-coenzyme M reductase operon protein [K03422]
mcrD (RJ40_06080): methyl-coenzyme M reductase operon protein [K03422]
RJ40_02595: ornithine cyclodeaminase [K28013; EC 4.3.1.12]

This pathway is Metabolic pathways - Methanofollis aquaemaris.
KEGG pathway maqe01100

## Modules complete in this genome
Lysine biosynthesis, DAP aminotransferase pathway, aspartate => lysine (M00527)
Valine/isoleucine biosynthesis, pyruvate => valine / 2-oxobutanoate => isoleucine (M00019)
Cysteine biosynthesis, serine => cysteine (M00021)
Tryptophan biosynthesis, chorismate => tryptophan (M00023)
C10-C20 isoprenoid biosynthesis, bacteria (M00364)
C10-C20 isoprenoid biosynthesis, archaea (M00365)
Ornithine biosynthesis, glutamate => ornithine (M00028)
Adenine ribonucleotide biosynthesis, IMP => ADP,ATP (M00049)
De novo pyrimidine biosynthesis, glutamine (+ PRPP) => UMP (M00051)
Pyrimidine ribonucleotide biosynthesis, UMP => UDP/UTP,CDP/CTP (M00052)
beta-Oxidation, acyl-CoA synthesis (M00086)
PRPP biosynthesis, ribose-5P => PRPP (M00005)
F420 biosynthesis, archaea (M00378)
Isoleucine biosynthesis, pyruvate => 2-oxobutanoate (M00535)
Incomplete reductive citrate cycle, acetyl-CoA => oxoglutarate (M00620)
2-Oxocarboxylic acid chain extension, 2-oxoglutarate => 2-oxoadipate => 2-oxopimelate => 2-oxosuberate (M00608)
Methanogenesis, CO2 => methane (M00567)
V/A-type ATPase, prokaryotes (M00159)
Pentose phosphate pathway, archaea, fructose-6P => ribose-5P (M00580)
Leucine biosynthesis, 2-oxoisovalerate => 2-oxoisocaproate (M00432)
CAM (Crassulacean acid metabolism), dark (M00168)
Pyruvate oxidation, pyruvate => acetyl-CoA (M00307)
C5 isoprenoid biosynthesis, mevalonate pathway, archaea (M00849)
Arginine biosynthesis, ornithine => arginine (M00844)
Molybdenum cofactor biosynthesis, GTP => molybdenum cofactor (M00880)
Proline degradation, proline => glutamate (M00970)
Pentose bisphosphate pathway (nucleoside degradation), archaea, nucleoside/NMP => 3-PGA/glycerone phosphate (M00968)
UDP-GlcNAc biosynthesis, prokaryotes, Fru-6P => UDP-GlcNAc (M00909)
Pyridoxal phosphate biosynthesis, R5P + glyceraldehyde-3P + glutamine => pyridoxal-P (M00916)
Thiamine biosynthesis, archaea, AIR (+ NAD+) => TMP/TPP (M00896)
Thiamine salvage pathway, HMP/HET => TMP (M00899)
UDP-GalNAcA biosynthesis, UDP-GlcNAc => UDP-GalNAcA (M01036)
UDP-ManNAcA biosynthesis, UDP-GlcNAc => UDP-ManNAcA (M01014)
GDP-Man biosynthesis, Fru-6P => GDP-Man (M01000)

## Related pathways
Glycolysis / Gluconeogenesis; Citrate cycle (TCA cycle); Pentose phosphate pathway; Fructose and mannose metabolism; Galactose metabolism; Fatty acid biosynthesis; Fatty acid degradation; Oxidative phosphorylation; Arginine biosynthesis; Purine metabolism; Pyrimidine metabolism; Alanine, aspartate and glutamate metabolism; Glycine, serine and threonine metabolism; Monobactam biosynthesis; Cysteine and methionine metabolism; Valine, leucine and isoleucine degradation; Valine, leucine and isoleucine biosynthesis; Lysine biosynthesis; Lysine degradation; Arginine and proline metabolism; Histidine metabolism; Tyrosine metabolism; Phenylalanine metabolism; Tryptophan metabolism; Phenylalanine, tyrosine and tryptophan biosynthesis; Novobiocin biosynthesis; beta-Alanine metabolism; Selenocompound metabolism; D-Amino acid metabolism; Glutathione metabolism; Starch and sucrose metabolism; Amino sugar and nucleotide sugar metabolism; Streptomycin biosynthesis; Polyketide sugar unit biosynthesis; Acarbose and validamycin biosynthesis; Exopolysaccharide biosynthesis; Inositol phosphate metabolism; Glycerophospholipid metabolism; Pyruvate metabolism; Chloroalkane and chloroalkene degradation; Naphthalene degradation; Aminobenzoate degradation; Glyoxylate and dicarboxylate metabolism; Nitrotoluene degradation; Propanoate metabolism; Styrene degradation; Butanoate metabolism; C5-Branched dibasic acid metabolism; One carbon pool by folate; Methane metabolism; Carbon fixation by Calvin cycle; Other carbon fixation pathways; Thiamine metabolism; Riboflavin metabolism; Vitamin B6 metabolism; Nicotinate and nicotinamide metabolism; Pantothenate and CoA biosynthesis; Biotin metabolism; Lipoic acid metabolism; Folate biosynthesis; Porphyrin metabolism; Terpenoid backbone biosynthesis; Carotenoid biosynthesis; Nitrogen metabolism; Sulfur metabolism
